Reactions with no subsystem in an organism or community that the file does not name (part 89 of 113)
Subsystem of modelKMX_galactosidase (edkerk/pcSecYeastSpecies), a genome-scale metabolic model of an organism or community that the file does not name. It holds 17129 reactions and 738 genes.

- 1229 ATP + 2458 H2O + 1229 GTP + 53 Val-tRNA(Val) + 35 Ile-tRNA(Ile) + 47 Leu-tRNA(Leu) + Trp-tRNA(Trp) + 9 Met-tRNA(Met) + 2 Cys-tRNA(Cys) + 6 His-tRNA(His) + 9 Tyr-tRNA(Tyr) + 70 Ala-tRNA(Ala) + 22 Asn-tRNA(Asn) + 21 Gln-tRNA(Gln) + 44 Gly-tRNA(Gly) + 46 Lys-tRNA(Lys) + 27 Phe-tRNA(Phe) + 21 Pro-tRNA(Pro) + 38 Ser-tRNA(Ser) + 49 Thr-tRNA(Thr) + 36 Asp-tRNA(Asp) + 28 s_0428 + 50 s_0748 -> 2458 H+ + 1229 ADP + 2458 phosphate + 1229 GDP + 53 tRNA(Val), cytoplasmic + 35 tRNA(Ile), cytoplasmic + 47 tRNA(Leu), cytoplasmic + tRNA(Trp), cytoplasmic + 9 tRNA(Met), cytoplasmic + 2 tRNA(Cys), cytoplasmic + 6 tRNA(His), cytoplasmic + 9 tRNA(Tyr), cytoplasmic + 70 tRNA(Ala), cytoplasmic + 22 tRNA(Asn), cytoplasmic + 21 tRNA(Gln), cytoplasmic + 44 tRNA(Gly), cytoplasmic + 46 tRNA(Lys), cytoplasmic + 27 tRNA(Phe), cytoplasmic + 21 tRNA(Pro), cytoplasmic + 38 tRNA(Ser), cytoplasmic + 49 tRNA(Thr), cytoplasmic + 36 tRNA(Asp), cytoplasmic + KLMA 50592 peptide + 28 s_1583 + 50 s_1591 in the cytoplasm. r_KLMA_50592_peptide_translation, no gene assigned.
- 79 ATP + 158 H2O + 79 GTP + 5 Val-tRNA(Val) + 4 Ile-tRNA(Ile) + 5 Leu-tRNA(Leu) + 3 Met-tRNA(Met) + 2 His-tRNA(His) + Tyr-tRNA(Tyr) + 2 Ala-tRNA(Ala) + 2 Asn-tRNA(Asn) + 3 Gln-tRNA(Gln) + 2 Gly-tRNA(Gly) + 2 Lys-tRNA(Lys) + Phe-tRNA(Phe) + 3 Ser-tRNA(Ser) + 3 Thr-tRNA(Thr) + Asp-tRNA(Asp) -> 158 H+ + 79 ADP + 158 phosphate + 79 GDP + 5 tRNA(Val), cytoplasmic + 4 tRNA(Ile), cytoplasmic + 5 tRNA(Leu), cytoplasmic + 3 tRNA(Met), cytoplasmic + 2 tRNA(His), cytoplasmic + tRNA(Tyr), cytoplasmic + 2 tRNA(Ala), cytoplasmic + 2 tRNA(Asn), cytoplasmic + 3 tRNA(Gln), cytoplasmic + 2 tRNA(Gly), cytoplasmic + 2 tRNA(Lys), cytoplasmic + tRNA(Phe), cytoplasmic + 3 tRNA(Ser), cytoplasmic + 3 tRNA(Thr), cytoplasmic + tRNA(Asp), cytoplasmic + KLMA 50597 peptide in the cytoplasm. r_KLMA_50597_peptide_translation, no gene assigned.
- 625 ATP + 1250 H2O + 625 GTP + 18 Val-tRNA(Val) + 15 Ile-tRNA(Ile) + 37 Leu-tRNA(Leu) + 2 Trp-tRNA(Trp) + 5 Met-tRNA(Met) + 5 Cys-tRNA(Cys) + 6 His-tRNA(His) + 10 Tyr-tRNA(Tyr) + 18 Ala-tRNA(Ala) + 12 Asn-tRNA(Asn) + 9 Gln-tRNA(Gln) + 27 Gly-tRNA(Gly) + 24 Lys-tRNA(Lys) + 17 Phe-tRNA(Phe) + 14 Pro-tRNA(Pro) + 17 Ser-tRNA(Ser) + 26 Thr-tRNA(Thr) + 25 Asp-tRNA(Asp) + 10 s_0428 + 15 s_0748 -> 1250 H+ + 625 ADP + 1250 phosphate + 625 GDP + 18 tRNA(Val), cytoplasmic + 15 tRNA(Ile), cytoplasmic + 37 tRNA(Leu), cytoplasmic + 2 tRNA(Trp), cytoplasmic + 5 tRNA(Met), cytoplasmic + 5 tRNA(Cys), cytoplasmic + 6 tRNA(His), cytoplasmic + 10 tRNA(Tyr), cytoplasmic + 18 tRNA(Ala), cytoplasmic + 12 tRNA(Asn), cytoplasmic + 9 tRNA(Gln), cytoplasmic + 27 tRNA(Gly), cytoplasmic + 24 tRNA(Lys), cytoplasmic + 17 tRNA(Phe), cytoplasmic + 14 tRNA(Pro), cytoplasmic + 17 tRNA(Ser), cytoplasmic + 26 tRNA(Thr), cytoplasmic + 25 tRNA(Asp), cytoplasmic + KLMA 50608 peptide + 10 s_1583 + 15 s_1591 in the cytoplasm. r_KLMA_50608_peptide_translation, no gene assigned.
- 1103 ATP + 2206 H2O + 1103 GTP + 43 Val-tRNA(Val) + 44 Ile-tRNA(Ile) + 71 Leu-tRNA(Leu) + 12 Trp-tRNA(Trp) + 7 Met-tRNA(Met) + 9 Cys-tRNA(Cys) + 9 His-tRNA(His) + 30 Tyr-tRNA(Tyr) + 21 Ala-tRNA(Ala) + 27 Asn-tRNA(Asn) + 13 Gln-tRNA(Gln) + 27 Gly-tRNA(Gly) + 21 Lys-tRNA(Lys) + 46 Phe-tRNA(Phe) + 29 Pro-tRNA(Pro) + 52 Ser-tRNA(Ser) + 28 Thr-tRNA(Thr) + 16 Asp-tRNA(Asp) + 20 s_0428 + 26 s_0748 -> 2206 H+ + 1103 ADP + 2206 phosphate + 1103 GDP + 43 tRNA(Val), cytoplasmic + 44 tRNA(Ile), cytoplasmic + 71 tRNA(Leu), cytoplasmic + 12 tRNA(Trp), cytoplasmic + 7 tRNA(Met), cytoplasmic + 9 tRNA(Cys), cytoplasmic + 9 tRNA(His), cytoplasmic + 30 tRNA(Tyr), cytoplasmic + 21 tRNA(Ala), cytoplasmic + 27 tRNA(Asn), cytoplasmic + 13 tRNA(Gln), cytoplasmic + 27 tRNA(Gly), cytoplasmic + 21 tRNA(Lys), cytoplasmic + 46 tRNA(Phe), cytoplasmic + 29 tRNA(Pro), cytoplasmic + 52 tRNA(Ser), cytoplasmic + 28 tRNA(Thr), cytoplasmic + 16 tRNA(Asp), cytoplasmic + KLMA 50609 peptide + 20 s_1583 + 26 s_1591 in the cytoplasm. r_KLMA_50609_peptide_translation, no gene assigned.
- 871 ATP + 1742 H2O + 871 GTP + 37 Val-tRNA(Val) + 27 Ile-tRNA(Ile) + 45 Leu-tRNA(Leu) + 5 Trp-tRNA(Trp) + 6 Met-tRNA(Met) + 2 Cys-tRNA(Cys) + 9 His-tRNA(His) + 19 Tyr-tRNA(Tyr) + 17 Ala-tRNA(Ala) + 21 Asn-tRNA(Asn) + 9 Gln-tRNA(Gln) + 41 Gly-tRNA(Gly) + 34 Lys-tRNA(Lys) + 18 Phe-tRNA(Phe) + 18 Pro-tRNA(Pro) + 22 Ser-tRNA(Ser) + 27 Thr-tRNA(Thr) + 26 Asp-tRNA(Asp) + 21 s_0428 + 31 s_0748 -> 1742 H+ + 871 ADP + 1742 phosphate + 871 GDP + 37 tRNA(Val), cytoplasmic + 27 tRNA(Ile), cytoplasmic + 45 tRNA(Leu), cytoplasmic + 5 tRNA(Trp), cytoplasmic + 6 tRNA(Met), cytoplasmic + 2 tRNA(Cys), cytoplasmic + 9 tRNA(His), cytoplasmic + 19 tRNA(Tyr), cytoplasmic + 17 tRNA(Ala), cytoplasmic + 21 tRNA(Asn), cytoplasmic + 9 tRNA(Gln), cytoplasmic + 41 tRNA(Gly), cytoplasmic + 34 tRNA(Lys), cytoplasmic + 18 tRNA(Phe), cytoplasmic + 18 tRNA(Pro), cytoplasmic + 22 tRNA(Ser), cytoplasmic + 27 tRNA(Thr), cytoplasmic + 26 tRNA(Asp), cytoplasmic + KLMA 50610 peptide + 21 s_1583 + 31 s_1591 in the cytoplasm. r_KLMA_50610_peptide_translation, no gene assigned.
- 1003 ATP + 2006 H2O + 1003 GTP + 28 Val-tRNA(Val) + 43 Ile-tRNA(Ile) + 46 Leu-tRNA(Leu) + 4 Trp-tRNA(Trp) + 6 Met-tRNA(Met) + 17 Cys-tRNA(Cys) + 15 His-tRNA(His) + 18 Tyr-tRNA(Tyr) + 26 Ala-tRNA(Ala) + 31 Asn-tRNA(Asn) + 15 Gln-tRNA(Gln) + 26 Gly-tRNA(Gly) + 34 Lys-tRNA(Lys) + 23 Phe-tRNA(Phe) + 15 Pro-tRNA(Pro) + 50 Ser-tRNA(Ser) + 31 Thr-tRNA(Thr) + 29 Asp-tRNA(Asp) + 14 s_0428 + 30 s_0748 -> 2006 H+ + 1003 ADP + 2006 phosphate + 1003 GDP + 28 tRNA(Val), cytoplasmic + 43 tRNA(Ile), cytoplasmic + 46 tRNA(Leu), cytoplasmic + 4 tRNA(Trp), cytoplasmic + 6 tRNA(Met), cytoplasmic + 17 tRNA(Cys), cytoplasmic + 15 tRNA(His), cytoplasmic + 18 tRNA(Tyr), cytoplasmic + 26 tRNA(Ala), cytoplasmic + 31 tRNA(Asn), cytoplasmic + 15 tRNA(Gln), cytoplasmic + 26 tRNA(Gly), cytoplasmic + 34 tRNA(Lys), cytoplasmic + 23 tRNA(Phe), cytoplasmic + 15 tRNA(Pro), cytoplasmic + 50 tRNA(Ser), cytoplasmic + 31 tRNA(Thr), cytoplasmic + 29 tRNA(Asp), cytoplasmic + KLMA 50613 peptide + 14 s_1583 + 30 s_1591 in the cytoplasm. r_KLMA_50613_peptide_translation, no gene assigned.
- 805 ATP + 1610 H2O + 805 GTP + 25 Val-tRNA(Val) + 21 Ile-tRNA(Ile) + 28 Leu-tRNA(Leu) + 6 Trp-tRNA(Trp) + 14 Met-tRNA(Met) + 16 His-tRNA(His) + 10 Tyr-tRNA(Tyr) + 28 Ala-tRNA(Ala) + 33 Asn-tRNA(Asn) + 67 Gln-tRNA(Gln) + 18 Gly-tRNA(Gly) + 11 Lys-tRNA(Lys) + 18 Phe-tRNA(Phe) + 13 Pro-tRNA(Pro) + 24 Ser-tRNA(Ser) + 17 Thr-tRNA(Thr) + 17 Asp-tRNA(Asp) + 18 s_0428 + 18 s_0748 -> 1610 H+ + 805 ADP + 1610 phosphate + 805 GDP + 25 tRNA(Val), cytoplasmic + 21 tRNA(Ile), cytoplasmic + 28 tRNA(Leu), cytoplasmic + 6 tRNA(Trp), cytoplasmic + 14 tRNA(Met), cytoplasmic + 16 tRNA(His), cytoplasmic + 10 tRNA(Tyr), cytoplasmic + 28 tRNA(Ala), cytoplasmic + 33 tRNA(Asn), cytoplasmic + 67 tRNA(Gln), cytoplasmic + 18 tRNA(Gly), cytoplasmic + 11 tRNA(Lys), cytoplasmic + 18 tRNA(Phe), cytoplasmic + 13 tRNA(Pro), cytoplasmic + 24 tRNA(Ser), cytoplasmic + 17 tRNA(Thr), cytoplasmic + 17 tRNA(Asp), cytoplasmic + KLMA 50619 peptide + 18 s_1583 + 18 s_1591 in the cytoplasm. r_KLMA_50619_peptide_translation, no gene assigned.
- 1097 ATP + 2194 H2O + 1097 GTP + 37 Val-tRNA(Val) + 58 Ile-tRNA(Ile) + 50 Leu-tRNA(Leu) + 16 Trp-tRNA(Trp) + 17 Met-tRNA(Met) + 10 Cys-tRNA(Cys) + 10 His-tRNA(His) + 21 Tyr-tRNA(Tyr) + 31 Ala-tRNA(Ala) + 23 Asn-tRNA(Asn) + 22 Gln-tRNA(Gln) + 32 Gly-tRNA(Gly) + 29 Lys-tRNA(Lys) + 25 Phe-tRNA(Phe) + 10 Pro-tRNA(Pro) + 43 Ser-tRNA(Ser) + 29 Thr-tRNA(Thr) + 33 Asp-tRNA(Asp) + 24 s_0428 + 28 s_0748 -> 2194 H+ + 1097 ADP + 2194 phosphate + 1097 GDP + 37 tRNA(Val), cytoplasmic + 58 tRNA(Ile), cytoplasmic + 50 tRNA(Leu), cytoplasmic + 16 tRNA(Trp), cytoplasmic + 17 tRNA(Met), cytoplasmic + 10 tRNA(Cys), cytoplasmic + 10 tRNA(His), cytoplasmic + 21 tRNA(Tyr), cytoplasmic + 31 tRNA(Ala), cytoplasmic + 23 tRNA(Asn), cytoplasmic + 22 tRNA(Gln), cytoplasmic + 32 tRNA(Gly), cytoplasmic + 29 tRNA(Lys), cytoplasmic + 25 tRNA(Phe), cytoplasmic + 10 tRNA(Pro), cytoplasmic + 43 tRNA(Ser), cytoplasmic + 29 tRNA(Thr), cytoplasmic + 33 tRNA(Asp), cytoplasmic + KLMA 50625 peptide + 24 s_1583 + 28 s_1591 in the cytoplasm. r_KLMA_50625_peptide_translation, no gene assigned.
- 997 ATP + 1994 H2O + 997 GTP + 33 Val-tRNA(Val) + 30 Ile-tRNA(Ile) + 48 Leu-tRNA(Leu) + 5 Trp-tRNA(Trp) + 11 Met-tRNA(Met) + 3 Cys-tRNA(Cys) + 8 His-tRNA(His) + 21 Tyr-tRNA(Tyr) + 26 Ala-tRNA(Ala) + 25 Asn-tRNA(Asn) + 14 Gln-tRNA(Gln) + 33 Gly-tRNA(Gly) + 44 Lys-tRNA(Lys) + 28 Phe-tRNA(Phe) + 30 Pro-tRNA(Pro) + 28 Ser-tRNA(Ser) + 20 Thr-tRNA(Thr) + 28 Asp-tRNA(Asp) + 22 s_0428 + 41 s_0748 -> 1994 H+ + 997 ADP + 1994 phosphate + 997 GDP + 33 tRNA(Val), cytoplasmic + 30 tRNA(Ile), cytoplasmic + 48 tRNA(Leu), cytoplasmic + 5 tRNA(Trp), cytoplasmic + 11 tRNA(Met), cytoplasmic + 3 tRNA(Cys), cytoplasmic + 8 tRNA(His), cytoplasmic + 21 tRNA(Tyr), cytoplasmic + 26 tRNA(Ala), cytoplasmic + 25 tRNA(Asn), cytoplasmic + 14 tRNA(Gln), cytoplasmic + 33 tRNA(Gly), cytoplasmic + 44 tRNA(Lys), cytoplasmic + 28 tRNA(Phe), cytoplasmic + 30 tRNA(Pro), cytoplasmic + 28 tRNA(Ser), cytoplasmic + 20 tRNA(Thr), cytoplasmic + 28 tRNA(Asp), cytoplasmic + KLMA 50631 peptide + 22 s_1583 + 41 s_1591 in the cytoplasm. r_KLMA_50631_peptide_translation, no gene assigned.
- 979 ATP + 1958 H2O + 979 GTP + 27 Val-tRNA(Val) + 41 Ile-tRNA(Ile) + 48 Leu-tRNA(Leu) + 5 Trp-tRNA(Trp) + 21 Met-tRNA(Met) + 12 Cys-tRNA(Cys) + 14 His-tRNA(His) + 17 Tyr-tRNA(Tyr) + 36 Ala-tRNA(Ala) + 25 Asn-tRNA(Asn) + 16 Gln-tRNA(Gln) + 34 Gly-tRNA(Gly) + 32 Lys-tRNA(Lys) + 22 Phe-tRNA(Phe) + 21 Pro-tRNA(Pro) + 28 Ser-tRNA(Ser) + 24 Thr-tRNA(Thr) + 27 Asp-tRNA(Asp) + 14 s_0428 + 25 s_0748 -> 1958 H+ + 979 ADP + 1958 phosphate + 979 GDP + 27 tRNA(Val), cytoplasmic + 41 tRNA(Ile), cytoplasmic + 48 tRNA(Leu), cytoplasmic + 5 tRNA(Trp), cytoplasmic + 21 tRNA(Met), cytoplasmic + 12 tRNA(Cys), cytoplasmic + 14 tRNA(His), cytoplasmic + 17 tRNA(Tyr), cytoplasmic + 36 tRNA(Ala), cytoplasmic + 25 tRNA(Asn), cytoplasmic + 16 tRNA(Gln), cytoplasmic + 34 tRNA(Gly), cytoplasmic + 32 tRNA(Lys), cytoplasmic + 22 tRNA(Phe), cytoplasmic + 21 tRNA(Pro), cytoplasmic + 28 tRNA(Ser), cytoplasmic + 24 tRNA(Thr), cytoplasmic + 27 tRNA(Asp), cytoplasmic + KLMA 50635 peptide + 14 s_1583 + 25 s_1591 in the cytoplasm. r_KLMA_50635_peptide_translation, no gene assigned.
- 459 ATP + 918 H2O + 459 GTP + 15 Val-tRNA(Val) + 17 Ile-tRNA(Ile) + 26 Leu-tRNA(Leu) + 2 Trp-tRNA(Trp) + 6 Met-tRNA(Met) + 4 Cys-tRNA(Cys) + 6 His-tRNA(His) + 4 Tyr-tRNA(Tyr) + 8 Ala-tRNA(Ala) + 8 Asn-tRNA(Asn) + 5 Gln-tRNA(Gln) + 18 Gly-tRNA(Gly) + 16 Lys-tRNA(Lys) + 11 Phe-tRNA(Phe) + 11 Pro-tRNA(Pro) + 12 Ser-tRNA(Ser) + 23 Thr-tRNA(Thr) + 16 Asp-tRNA(Asp) + 7 s_0428 + 14 s_0748 -> 918 H+ + 459 ADP + 918 phosphate + 459 GDP + 15 tRNA(Val), cytoplasmic + 17 tRNA(Ile), cytoplasmic + 26 tRNA(Leu), cytoplasmic + 2 tRNA(Trp), cytoplasmic + 6 tRNA(Met), cytoplasmic + 4 tRNA(Cys), cytoplasmic + 6 tRNA(His), cytoplasmic + 4 tRNA(Tyr), cytoplasmic + 8 tRNA(Ala), cytoplasmic + 8 tRNA(Asn), cytoplasmic + 5 tRNA(Gln), cytoplasmic + 18 tRNA(Gly), cytoplasmic + 16 tRNA(Lys), cytoplasmic + 11 tRNA(Phe), cytoplasmic + 11 tRNA(Pro), cytoplasmic + 12 tRNA(Ser), cytoplasmic + 23 tRNA(Thr), cytoplasmic + 16 tRNA(Asp), cytoplasmic + KLMA 50636 peptide + 7 s_1583 + 14 s_1591 in the cytoplasm. r_KLMA_50636_peptide_translation, no gene assigned.
- 1111 ATP + 2222 H2O + 1111 GTP + 49 Val-tRNA(Val) + 41 Ile-tRNA(Ile) + 60 Leu-tRNA(Leu) + 11 Trp-tRNA(Trp) + 20 Met-tRNA(Met) + 10 Cys-tRNA(Cys) + 10 His-tRNA(His) + 19 Tyr-tRNA(Tyr) + 48 Ala-tRNA(Ala) + 18 Asn-tRNA(Asn) + 9 Gln-tRNA(Gln) + 33 Gly-tRNA(Gly) + 21 Lys-tRNA(Lys) + 32 Phe-tRNA(Phe) + 17 Pro-tRNA(Pro) + 72 Ser-tRNA(Ser) + 32 Thr-tRNA(Thr) + 14 Asp-tRNA(Asp) + 19 s_0428 + 20 s_0748 -> 2222 H+ + 1111 ADP + 2222 phosphate + 1111 GDP + 49 tRNA(Val), cytoplasmic + 41 tRNA(Ile), cytoplasmic + 60 tRNA(Leu), cytoplasmic + 11 tRNA(Trp), cytoplasmic + 20 tRNA(Met), cytoplasmic + 10 tRNA(Cys), cytoplasmic + 10 tRNA(His), cytoplasmic + 19 tRNA(Tyr), cytoplasmic + 48 tRNA(Ala), cytoplasmic + 18 tRNA(Asn), cytoplasmic + 9 tRNA(Gln), cytoplasmic + 33 tRNA(Gly), cytoplasmic + 21 tRNA(Lys), cytoplasmic + 32 tRNA(Phe), cytoplasmic + 17 tRNA(Pro), cytoplasmic + 72 tRNA(Ser), cytoplasmic + 32 tRNA(Thr), cytoplasmic + 14 tRNA(Asp), cytoplasmic + KLMA 50637 peptide + 19 s_1583 + 20 s_1591 in the cytoplasm. r_KLMA_50637_peptide_translation, no gene assigned.
- 1051 ATP + 2102 H2O + 1051 GTP + 38 Val-tRNA(Val) + 39 Ile-tRNA(Ile) + 37 Leu-tRNA(Leu) + 6 Trp-tRNA(Trp) + 15 Met-tRNA(Met) + 10 Cys-tRNA(Cys) + 11 His-tRNA(His) + 26 Tyr-tRNA(Tyr) + 32 Ala-tRNA(Ala) + 23 Asn-tRNA(Asn) + 17 Gln-tRNA(Gln) + 38 Gly-tRNA(Gly) + 37 Lys-tRNA(Lys) + 14 Phe-tRNA(Phe) + 28 Pro-tRNA(Pro) + 40 Ser-tRNA(Ser) + 39 Thr-tRNA(Thr) + 38 Asp-tRNA(Asp) + 15 s_0428 + 22 s_0748 -> 2102 H+ + 1051 ADP + 2102 phosphate + 1051 GDP + 38 tRNA(Val), cytoplasmic + 39 tRNA(Ile), cytoplasmic + 37 tRNA(Leu), cytoplasmic + 6 tRNA(Trp), cytoplasmic + 15 tRNA(Met), cytoplasmic + 10 tRNA(Cys), cytoplasmic + 11 tRNA(His), cytoplasmic + 26 tRNA(Tyr), cytoplasmic + 32 tRNA(Ala), cytoplasmic + 23 tRNA(Asn), cytoplasmic + 17 tRNA(Gln), cytoplasmic + 38 tRNA(Gly), cytoplasmic + 37 tRNA(Lys), cytoplasmic + 14 tRNA(Phe), cytoplasmic + 28 tRNA(Pro), cytoplasmic + 40 tRNA(Ser), cytoplasmic + 39 tRNA(Thr), cytoplasmic + 38 tRNA(Asp), cytoplasmic + KLMA 60002 peptide + 15 s_1583 + 22 s_1591 in the cytoplasm. r_KLMA_60002_peptide_translation, no gene assigned.
- 1129 ATP + 2258 H2O + 1129 GTP + 25 Val-tRNA(Val) + 32 Ile-tRNA(Ile) + 51 Leu-tRNA(Leu) + 12 Trp-tRNA(Trp) + 15 Met-tRNA(Met) + 3 Cys-tRNA(Cys) + 10 His-tRNA(His) + 26 Tyr-tRNA(Tyr) + 28 Ala-tRNA(Ala) + 22 Asn-tRNA(Asn) + 18 Gln-tRNA(Gln) + 40 Gly-tRNA(Gly) + 36 Lys-tRNA(Lys) + 33 Phe-tRNA(Phe) + 36 Pro-tRNA(Pro) + 30 Ser-tRNA(Ser) + 33 Thr-tRNA(Thr) + 44 Asp-tRNA(Asp) + 26 s_0428 + 44 s_0748 -> 2258 H+ + 1129 ADP + 2258 phosphate + 1129 GDP + 25 tRNA(Val), cytoplasmic + 32 tRNA(Ile), cytoplasmic + 51 tRNA(Leu), cytoplasmic + 12 tRNA(Trp), cytoplasmic + 15 tRNA(Met), cytoplasmic + 3 tRNA(Cys), cytoplasmic + 10 tRNA(His), cytoplasmic + 26 tRNA(Tyr), cytoplasmic + 28 tRNA(Ala), cytoplasmic + 22 tRNA(Asn), cytoplasmic + 18 tRNA(Gln), cytoplasmic + 40 tRNA(Gly), cytoplasmic + 36 tRNA(Lys), cytoplasmic + 33 tRNA(Phe), cytoplasmic + 36 tRNA(Pro), cytoplasmic + 30 tRNA(Ser), cytoplasmic + 33 tRNA(Thr), cytoplasmic + 44 tRNA(Asp), cytoplasmic + KLMA 60006 peptide + 26 s_1583 + 44 s_1591 in the cytoplasm. r_KLMA_60006_peptide_translation, no gene assigned.
- 1213 ATP + 2426 H2O + 1213 GTP + 41 Val-tRNA(Val) + 56 Ile-tRNA(Ile) + 73 Leu-tRNA(Leu) + 19 Trp-tRNA(Trp) + 19 Met-tRNA(Met) + 9 Cys-tRNA(Cys) + 22 His-tRNA(His) + 31 Tyr-tRNA(Tyr) + 26 Ala-tRNA(Ala) + 20 Asn-tRNA(Asn) + 14 Gln-tRNA(Gln) + 22 Gly-tRNA(Gly) + 33 Lys-tRNA(Lys) + 46 Phe-tRNA(Phe) + 29 Pro-tRNA(Pro) + 43 Ser-tRNA(Ser) + 34 Thr-tRNA(Thr) + 26 Asp-tRNA(Asp) + 20 s_0428 + 23 s_0748 -> 2426 H+ + 1213 ADP + 2426 phosphate + 1213 GDP + 41 tRNA(Val), cytoplasmic + 56 tRNA(Ile), cytoplasmic + 73 tRNA(Leu), cytoplasmic + 19 tRNA(Trp), cytoplasmic + 19 tRNA(Met), cytoplasmic + 9 tRNA(Cys), cytoplasmic + 22 tRNA(His), cytoplasmic + 31 tRNA(Tyr), cytoplasmic + 26 tRNA(Ala), cytoplasmic + 20 tRNA(Asn), cytoplasmic + 14 tRNA(Gln), cytoplasmic + 22 tRNA(Gly), cytoplasmic + 33 tRNA(Lys), cytoplasmic + 46 tRNA(Phe), cytoplasmic + 29 tRNA(Pro), cytoplasmic + 43 tRNA(Ser), cytoplasmic + 34 tRNA(Thr), cytoplasmic + 26 tRNA(Asp), cytoplasmic + KLMA 60009 peptide + 20 s_1583 + 23 s_1591 in the cytoplasm. r_KLMA_60009_peptide_translation, no gene assigned.
- 545 ATP + 1090 H2O + 545 GTP + 19 Val-tRNA(Val) + 18 Ile-tRNA(Ile) + 21 Leu-tRNA(Leu) + 5 Trp-tRNA(Trp) + 4 Met-tRNA(Met) + 3 Cys-tRNA(Cys) + 13 His-tRNA(His) + 9 Tyr-tRNA(Tyr) + 15 Ala-tRNA(Ala) + 6 Asn-tRNA(Asn) + 15 Gln-tRNA(Gln) + 20 Gly-tRNA(Gly) + 11 Lys-tRNA(Lys) + 9 Phe-tRNA(Phe) + 16 Pro-tRNA(Pro) + 14 Ser-tRNA(Ser) + 16 Thr-tRNA(Thr) + 15 Asp-tRNA(Asp) + 20 s_0428 + 23 s_0748 -> 1090 H+ + 545 ADP + 1090 phosphate + 545 GDP + 19 tRNA(Val), cytoplasmic + 18 tRNA(Ile), cytoplasmic + 21 tRNA(Leu), cytoplasmic + 5 tRNA(Trp), cytoplasmic + 4 tRNA(Met), cytoplasmic + 3 tRNA(Cys), cytoplasmic + 13 tRNA(His), cytoplasmic + 9 tRNA(Tyr), cytoplasmic + 15 tRNA(Ala), cytoplasmic + 6 tRNA(Asn), cytoplasmic + 15 tRNA(Gln), cytoplasmic + 20 tRNA(Gly), cytoplasmic + 11 tRNA(Lys), cytoplasmic + 9 tRNA(Phe), cytoplasmic + 16 tRNA(Pro), cytoplasmic + 14 tRNA(Ser), cytoplasmic + 16 tRNA(Thr), cytoplasmic + 15 tRNA(Asp), cytoplasmic + KLMA 60019 peptide + 20 s_1583 + 23 s_1591 in the cytoplasm. r_KLMA_60019_peptide_translation, no gene assigned.
- 475 ATP + 950 H2O + 475 GTP + 23 Val-tRNA(Val) + 12 Ile-tRNA(Ile) + 18 Leu-tRNA(Leu) + 2 Trp-tRNA(Trp) + 13 Met-tRNA(Met) + 6 Cys-tRNA(Cys) + 6 His-tRNA(His) + 3 Tyr-tRNA(Tyr) + 19 Ala-tRNA(Ala) + 7 Asn-tRNA(Asn) + 7 Gln-tRNA(Gln) + 18 Gly-tRNA(Gly) + 20 Lys-tRNA(Lys) + 12 Phe-tRNA(Phe) + 14 Pro-tRNA(Pro) + 12 Ser-tRNA(Ser) + 7 Thr-tRNA(Thr) + 19 Asp-tRNA(Asp) + 5 s_0428 + 14 s_0748 -> 950 H+ + 475 ADP + 950 phosphate + 475 GDP + 23 tRNA(Val), cytoplasmic + 12 tRNA(Ile), cytoplasmic + 18 tRNA(Leu), cytoplasmic + 2 tRNA(Trp), cytoplasmic + 13 tRNA(Met), cytoplasmic + 6 tRNA(Cys), cytoplasmic + 6 tRNA(His), cytoplasmic + 3 tRNA(Tyr), cytoplasmic + 19 tRNA(Ala), cytoplasmic + 7 tRNA(Asn), cytoplasmic + 7 tRNA(Gln), cytoplasmic + 18 tRNA(Gly), cytoplasmic + 20 tRNA(Lys), cytoplasmic + 12 tRNA(Phe), cytoplasmic + 14 tRNA(Pro), cytoplasmic + 12 tRNA(Ser), cytoplasmic + 7 tRNA(Thr), cytoplasmic + 19 tRNA(Asp), cytoplasmic + KLMA 60024 peptide + 5 s_1583 + 14 s_1591 in the cytoplasm. r_KLMA_60024_peptide_translation, no gene assigned.
- 933 ATP + 1866 H2O + 933 GTP + 31 Val-tRNA(Val) + 33 Ile-tRNA(Ile) + 46 Leu-tRNA(Leu) + 8 Trp-tRNA(Trp) + 14 Met-tRNA(Met) + 16 Cys-tRNA(Cys) + 10 His-tRNA(His) + 14 Tyr-tRNA(Tyr) + 22 Ala-tRNA(Ala) + 26 Asn-tRNA(Asn) + 15 Gln-tRNA(Gln) + 24 Gly-tRNA(Gly) + 36 Lys-tRNA(Lys) + 19 Phe-tRNA(Phe) + 16 Pro-tRNA(Pro) + 29 Ser-tRNA(Ser) + 22 Thr-tRNA(Thr) + 25 Asp-tRNA(Asp) + 23 s_0428 + 37 s_0748 -> 1866 H+ + 933 ADP + 1866 phosphate + 933 GDP + 31 tRNA(Val), cytoplasmic + 33 tRNA(Ile), cytoplasmic + 46 tRNA(Leu), cytoplasmic + 8 tRNA(Trp), cytoplasmic + 14 tRNA(Met), cytoplasmic + 16 tRNA(Cys), cytoplasmic + 10 tRNA(His), cytoplasmic + 14 tRNA(Tyr), cytoplasmic + 22 tRNA(Ala), cytoplasmic + 26 tRNA(Asn), cytoplasmic + 15 tRNA(Gln), cytoplasmic + 24 tRNA(Gly), cytoplasmic + 36 tRNA(Lys), cytoplasmic + 19 tRNA(Phe), cytoplasmic + 16 tRNA(Pro), cytoplasmic + 29 tRNA(Ser), cytoplasmic + 22 tRNA(Thr), cytoplasmic + 25 tRNA(Asp), cytoplasmic + KLMA 60029 peptide + 23 s_1583 + 37 s_1591 in the cytoplasm. r_KLMA_60029_peptide_translation, no gene assigned.
- 603 ATP + 1206 H2O + 603 GTP + 20 Val-tRNA(Val) + 24 Ile-tRNA(Ile) + 28 Leu-tRNA(Leu) + 4 Trp-tRNA(Trp) + 7 Met-tRNA(Met) + 4 Cys-tRNA(Cys) + 8 His-tRNA(His) + 5 Tyr-tRNA(Tyr) + 20 Ala-tRNA(Ala) + 11 Asn-tRNA(Asn) + 12 Gln-tRNA(Gln) + 19 Gly-tRNA(Gly) + 20 Lys-tRNA(Lys) + 10 Phe-tRNA(Phe) + 17 Pro-tRNA(Pro) + 31 Ser-tRNA(Ser) + 10 Thr-tRNA(Thr) + 21 Asp-tRNA(Asp) + 14 s_0428 + 16 s_0748 -> 1206 H+ + 603 ADP + 1206 phosphate + 603 GDP + 20 tRNA(Val), cytoplasmic + 24 tRNA(Ile), cytoplasmic + 28 tRNA(Leu), cytoplasmic + 4 tRNA(Trp), cytoplasmic + 7 tRNA(Met), cytoplasmic + 4 tRNA(Cys), cytoplasmic + 8 tRNA(His), cytoplasmic + 5 tRNA(Tyr), cytoplasmic + 20 tRNA(Ala), cytoplasmic + 11 tRNA(Asn), cytoplasmic + 12 tRNA(Gln), cytoplasmic + 19 tRNA(Gly), cytoplasmic + 20 tRNA(Lys), cytoplasmic + 10 tRNA(Phe), cytoplasmic + 17 tRNA(Pro), cytoplasmic + 31 tRNA(Ser), cytoplasmic + 10 tRNA(Thr), cytoplasmic + 21 tRNA(Asp), cytoplasmic + KLMA 60032 peptide + 14 s_1583 + 16 s_1591 in the cytoplasm. r_KLMA_60032_peptide_translation, no gene assigned.
- 2061 ATP + 4122 H2O + 2061 GTP + 48 Val-tRNA(Val) + 66 Ile-tRNA(Ile) + 93 Leu-tRNA(Leu) + 13 Trp-tRNA(Trp) + 34 Met-tRNA(Met) + 5 Cys-tRNA(Cys) + 28 His-tRNA(His) + 33 Tyr-tRNA(Tyr) + 51 Ala-tRNA(Ala) + 64 Asn-tRNA(Asn) + 33 Gln-tRNA(Gln) + 62 Gly-tRNA(Gly) + 40 Lys-tRNA(Lys) + 56 Phe-tRNA(Phe) + 42 Pro-tRNA(Pro) + 129 Ser-tRNA(Ser) + 52 Thr-tRNA(Thr) + 62 Asp-tRNA(Asp) + 71 s_0428 + 48 s_0748 -> 4122 H+ + 2061 ADP + 4122 phosphate + 2061 GDP + 48 tRNA(Val), cytoplasmic + 66 tRNA(Ile), cytoplasmic + 93 tRNA(Leu), cytoplasmic + 13 tRNA(Trp), cytoplasmic + 34 tRNA(Met), cytoplasmic + 5 tRNA(Cys), cytoplasmic + 28 tRNA(His), cytoplasmic + 33 tRNA(Tyr), cytoplasmic + 51 tRNA(Ala), cytoplasmic + 64 tRNA(Asn), cytoplasmic + 33 tRNA(Gln), cytoplasmic + 62 tRNA(Gly), cytoplasmic + 40 tRNA(Lys), cytoplasmic + 56 tRNA(Phe), cytoplasmic + 42 tRNA(Pro), cytoplasmic + 129 tRNA(Ser), cytoplasmic + 52 tRNA(Thr), cytoplasmic + 62 tRNA(Asp), cytoplasmic + KLMA 60036 peptide + 71 s_1583 + 48 s_1591 in the cytoplasm. r_KLMA_60036_peptide_translation, no gene assigned.
- 4459 ATP + 8918 H2O + 4459 GTP + 183 Val-tRNA(Val) + 146 Ile-tRNA(Ile) + 210 Leu-tRNA(Leu) + 15 Trp-tRNA(Trp) + 47 Met-tRNA(Met) + 23 Cys-tRNA(Cys) + 40 His-tRNA(His) + 79 Tyr-tRNA(Tyr) + 165 Ala-tRNA(Ala) + 118 Asn-tRNA(Asn) + 63 Gln-tRNA(Gln) + 132 Gly-tRNA(Gly) + 125 Lys-tRNA(Lys) + 90 Phe-tRNA(Phe) + 109 Pro-tRNA(Pro) + 172 Ser-tRNA(Ser) + 133 Thr-tRNA(Thr) + 112 Asp-tRNA(Asp) + 103 s_0428 + 164 s_0748 -> 8918 H+ + 4459 ADP + 8918 phosphate + 4459 GDP + 183 tRNA(Val), cytoplasmic + 146 tRNA(Ile), cytoplasmic + 210 tRNA(Leu), cytoplasmic + 15 tRNA(Trp), cytoplasmic + 47 tRNA(Met), cytoplasmic + 23 tRNA(Cys), cytoplasmic + 40 tRNA(His), cytoplasmic + 79 tRNA(Tyr), cytoplasmic + 165 tRNA(Ala), cytoplasmic + 118 tRNA(Asn), cytoplasmic + 63 tRNA(Gln), cytoplasmic + 132 tRNA(Gly), cytoplasmic + 125 tRNA(Lys), cytoplasmic + 90 tRNA(Phe), cytoplasmic + 109 tRNA(Pro), cytoplasmic + 172 tRNA(Ser), cytoplasmic + 133 tRNA(Thr), cytoplasmic + 112 tRNA(Asp), cytoplasmic + KLMA 60037 peptide + 103 s_1583 + 164 s_1591 in the cytoplasm. r_KLMA_60037_peptide_translation, no gene assigned.
- 839 ATP + 1678 H2O + 839 GTP + 25 Val-tRNA(Val) + 32 Ile-tRNA(Ile) + 46 Leu-tRNA(Leu) + 14 Trp-tRNA(Trp) + 13 Met-tRNA(Met) + 10 Cys-tRNA(Cys) + 6 His-tRNA(His) + 29 Tyr-tRNA(Tyr) + 20 Ala-tRNA(Ala) + 17 Asn-tRNA(Asn) + 13 Gln-tRNA(Gln) + 24 Gly-tRNA(Gly) + 15 Lys-tRNA(Lys) + 20 Phe-tRNA(Phe) + 18 Pro-tRNA(Pro) + 38 Ser-tRNA(Ser) + 14 Thr-tRNA(Thr) + 21 Asp-tRNA(Asp) + 25 s_0428 + 19 s_0748 -> 1678 H+ + 839 ADP + 1678 phosphate + 839 GDP + 25 tRNA(Val), cytoplasmic + 32 tRNA(Ile), cytoplasmic + 46 tRNA(Leu), cytoplasmic + 14 tRNA(Trp), cytoplasmic + 13 tRNA(Met), cytoplasmic + 10 tRNA(Cys), cytoplasmic + 6 tRNA(His), cytoplasmic + 29 tRNA(Tyr), cytoplasmic + 20 tRNA(Ala), cytoplasmic + 17 tRNA(Asn), cytoplasmic + 13 tRNA(Gln), cytoplasmic + 24 tRNA(Gly), cytoplasmic + 15 tRNA(Lys), cytoplasmic + 20 tRNA(Phe), cytoplasmic + 18 tRNA(Pro), cytoplasmic + 38 tRNA(Ser), cytoplasmic + 14 tRNA(Thr), cytoplasmic + 21 tRNA(Asp), cytoplasmic + KLMA 60040 peptide + 25 s_1583 + 19 s_1591 in the cytoplasm. r_KLMA_60040_peptide_translation, no gene assigned.
- 695 ATP + 1390 H2O + 695 GTP + 16 Val-tRNA(Val) + 22 Ile-tRNA(Ile) + 24 Leu-tRNA(Leu) + 7 Trp-tRNA(Trp) + 13 Met-tRNA(Met) + 5 Cys-tRNA(Cys) + 7 His-tRNA(His) + 11 Tyr-tRNA(Tyr) + 53 Ala-tRNA(Ala) + 13 Asn-tRNA(Asn) + 16 Gln-tRNA(Gln) + 18 Gly-tRNA(Gly) + 16 Lys-tRNA(Lys) + 16 Phe-tRNA(Phe) + 17 Pro-tRNA(Pro) + 32 Ser-tRNA(Ser) + 22 Thr-tRNA(Thr) + 13 Asp-tRNA(Asp) + 12 s_0428 + 14 s_0748 -> 1390 H+ + 695 ADP + 1390 phosphate + 695 GDP + 16 tRNA(Val), cytoplasmic + 22 tRNA(Ile), cytoplasmic + 24 tRNA(Leu), cytoplasmic + 7 tRNA(Trp), cytoplasmic + 13 tRNA(Met), cytoplasmic + 5 tRNA(Cys), cytoplasmic + 7 tRNA(His), cytoplasmic + 11 tRNA(Tyr), cytoplasmic + 53 tRNA(Ala), cytoplasmic + 13 tRNA(Asn), cytoplasmic + 16 tRNA(Gln), cytoplasmic + 18 tRNA(Gly), cytoplasmic + 16 tRNA(Lys), cytoplasmic + 16 tRNA(Phe), cytoplasmic + 17 tRNA(Pro), cytoplasmic + 32 tRNA(Ser), cytoplasmic + 22 tRNA(Thr), cytoplasmic + 13 tRNA(Asp), cytoplasmic + KLMA 60041 peptide + 12 s_1583 + 14 s_1591 in the cytoplasm. r_KLMA_60041_peptide_translation, no gene assigned.
- 1021 ATP + 2042 H2O + 1021 GTP + 33 Val-tRNA(Val) + 59 Ile-tRNA(Ile) + 57 Leu-tRNA(Leu) + 18 Trp-tRNA(Trp) + 22 Met-tRNA(Met) + 11 Cys-tRNA(Cys) + 13 His-tRNA(His) + 27 Tyr-tRNA(Tyr) + 17 Ala-tRNA(Ala) + 24 Asn-tRNA(Asn) + 12 Gln-tRNA(Gln) + 19 Gly-tRNA(Gly) + 19 Lys-tRNA(Lys) + 48 Phe-tRNA(Phe) + 29 Pro-tRNA(Pro) + 21 Ser-tRNA(Ser) + 27 Thr-tRNA(Thr) + 9 Asp-tRNA(Asp) + 21 s_0428 + 24 s_0748 -> 2042 H+ + 1021 ADP + 2042 phosphate + 1021 GDP + 33 tRNA(Val), cytoplasmic + 59 tRNA(Ile), cytoplasmic + 57 tRNA(Leu), cytoplasmic + 18 tRNA(Trp), cytoplasmic + 22 tRNA(Met), cytoplasmic + 11 tRNA(Cys), cytoplasmic + 13 tRNA(His), cytoplasmic + 27 tRNA(Tyr), cytoplasmic + 17 tRNA(Ala), cytoplasmic + 24 tRNA(Asn), cytoplasmic + 12 tRNA(Gln), cytoplasmic + 19 tRNA(Gly), cytoplasmic + 19 tRNA(Lys), cytoplasmic + 48 tRNA(Phe), cytoplasmic + 29 tRNA(Pro), cytoplasmic + 21 tRNA(Ser), cytoplasmic + 27 tRNA(Thr), cytoplasmic + 9 tRNA(Asp), cytoplasmic + KLMA 60055 peptide + 21 s_1583 + 24 s_1591 in the cytoplasm. r_KLMA_60055_peptide_translation, no gene assigned.
- 1241 ATP + 2482 H2O + 1241 GTP + 50 Val-tRNA(Val) + 45 Ile-tRNA(Ile) + 88 Leu-tRNA(Leu) + 5 Trp-tRNA(Trp) + 17 Met-tRNA(Met) + 8 Cys-tRNA(Cys) + 14 His-tRNA(His) + 32 Tyr-tRNA(Tyr) + 18 Ala-tRNA(Ala) + 30 Asn-tRNA(Asn) + 21 Gln-tRNA(Gln) + 23 Gly-tRNA(Gly) + 32 Lys-tRNA(Lys) + 34 Phe-tRNA(Phe) + 26 Pro-tRNA(Pro) + 48 Ser-tRNA(Ser) + 31 Thr-tRNA(Thr) + 23 Asp-tRNA(Asp) + 42 s_0428 + 33 s_0748 -> 2482 H+ + 1241 ADP + 2482 phosphate + 1241 GDP + 50 tRNA(Val), cytoplasmic + 45 tRNA(Ile), cytoplasmic + 88 tRNA(Leu), cytoplasmic + 5 tRNA(Trp), cytoplasmic + 17 tRNA(Met), cytoplasmic + 8 tRNA(Cys), cytoplasmic + 14 tRNA(His), cytoplasmic + 32 tRNA(Tyr), cytoplasmic + 18 tRNA(Ala), cytoplasmic + 30 tRNA(Asn), cytoplasmic + 21 tRNA(Gln), cytoplasmic + 23 tRNA(Gly), cytoplasmic + 32 tRNA(Lys), cytoplasmic + 34 tRNA(Phe), cytoplasmic + 26 tRNA(Pro), cytoplasmic + 48 tRNA(Ser), cytoplasmic + 31 tRNA(Thr), cytoplasmic + 23 tRNA(Asp), cytoplasmic + KLMA 60067 peptide + 42 s_1583 + 33 s_1591 in the cytoplasm. r_KLMA_60067_peptide_translation, no gene assigned.
- 1443 ATP + 2886 H2O + 1443 GTP + 51 Val-tRNA(Val) + 43 Ile-tRNA(Ile) + 85 Leu-tRNA(Leu) + 16 Trp-tRNA(Trp) + 21 Met-tRNA(Met) + 9 Cys-tRNA(Cys) + 28 His-tRNA(His) + 22 Tyr-tRNA(Tyr) + 30 Ala-tRNA(Ala) + 31 Asn-tRNA(Asn) + 28 Gln-tRNA(Gln) + 30 Gly-tRNA(Gly) + 42 Lys-tRNA(Lys) + 38 Phe-tRNA(Phe) + 46 Pro-tRNA(Pro) + 64 Ser-tRNA(Ser) + 42 Thr-tRNA(Thr) + 32 Asp-tRNA(Asp) + 38 s_0428 + 25 s_0748 -> 2886 H+ + 1443 ADP + 2886 phosphate + 1443 GDP + 51 tRNA(Val), cytoplasmic + 43 tRNA(Ile), cytoplasmic + 85 tRNA(Leu), cytoplasmic + 16 tRNA(Trp), cytoplasmic + 21 tRNA(Met), cytoplasmic + 9 tRNA(Cys), cytoplasmic + 28 tRNA(His), cytoplasmic + 22 tRNA(Tyr), cytoplasmic + 30 tRNA(Ala), cytoplasmic + 31 tRNA(Asn), cytoplasmic + 28 tRNA(Gln), cytoplasmic + 30 tRNA(Gly), cytoplasmic + 42 tRNA(Lys), cytoplasmic + 38 tRNA(Phe), cytoplasmic + 46 tRNA(Pro), cytoplasmic + 64 tRNA(Ser), cytoplasmic + 42 tRNA(Thr), cytoplasmic + 32 tRNA(Asp), cytoplasmic + KLMA 60070 peptide + 38 s_1583 + 25 s_1591 in the cytoplasm. r_KLMA_60070_peptide_translation, no gene assigned.
- 1211 ATP + 2422 H2O + 1211 GTP + 42 Val-tRNA(Val) + 38 Ile-tRNA(Ile) + 64 Leu-tRNA(Leu) + 15 Trp-tRNA(Trp) + 19 Met-tRNA(Met) + 9 Cys-tRNA(Cys) + 12 His-tRNA(His) + 21 Tyr-tRNA(Tyr) + 53 Ala-tRNA(Ala) + 21 Asn-tRNA(Asn) + 17 Gln-tRNA(Gln) + 44 Gly-tRNA(Gly) + 32 Lys-tRNA(Lys) + 38 Phe-tRNA(Phe) + 24 Pro-tRNA(Pro) + 50 Ser-tRNA(Ser) + 27 Thr-tRNA(Thr) + 24 Asp-tRNA(Asp) + 21 s_0428 + 34 s_0748 -> 2422 H+ + 1211 ADP + 2422 phosphate + 1211 GDP + 42 tRNA(Val), cytoplasmic + 38 tRNA(Ile), cytoplasmic + 64 tRNA(Leu), cytoplasmic + 15 tRNA(Trp), cytoplasmic + 19 tRNA(Met), cytoplasmic + 9 tRNA(Cys), cytoplasmic + 12 tRNA(His), cytoplasmic + 21 tRNA(Tyr), cytoplasmic + 53 tRNA(Ala), cytoplasmic + 21 tRNA(Asn), cytoplasmic + 17 tRNA(Gln), cytoplasmic + 44 tRNA(Gly), cytoplasmic + 32 tRNA(Lys), cytoplasmic + 38 tRNA(Phe), cytoplasmic + 24 tRNA(Pro), cytoplasmic + 50 tRNA(Ser), cytoplasmic + 27 tRNA(Thr), cytoplasmic + 24 tRNA(Asp), cytoplasmic + KLMA 60073 peptide + 21 s_1583 + 34 s_1591 in the cytoplasm. r_KLMA_60073_peptide_translation, no gene assigned.
- 1165 ATP + 2330 H2O + 1165 GTP + 42 Val-tRNA(Val) + 53 Ile-tRNA(Ile) + 67 Leu-tRNA(Leu) + 10 Trp-tRNA(Trp) + 14 Met-tRNA(Met) + 8 Cys-tRNA(Cys) + 7 His-tRNA(His) + 33 Tyr-tRNA(Tyr) + 51 Ala-tRNA(Ala) + 21 Asn-tRNA(Asn) + 6 Gln-tRNA(Gln) + 47 Gly-tRNA(Gly) + 41 Lys-tRNA(Lys) + 39 Phe-tRNA(Phe) + 22 Pro-tRNA(Pro) + 42 Ser-tRNA(Ser) + 20 Thr-tRNA(Thr) + 24 Asp-tRNA(Asp) + 14 s_0428 + 21 s_0748 -> 2330 H+ + 1165 ADP + 2330 phosphate + 1165 GDP + 42 tRNA(Val), cytoplasmic + 53 tRNA(Ile), cytoplasmic + 67 tRNA(Leu), cytoplasmic + 10 tRNA(Trp), cytoplasmic + 14 tRNA(Met), cytoplasmic + 8 tRNA(Cys), cytoplasmic + 7 tRNA(His), cytoplasmic + 33 tRNA(Tyr), cytoplasmic + 51 tRNA(Ala), cytoplasmic + 21 tRNA(Asn), cytoplasmic + 6 tRNA(Gln), cytoplasmic + 47 tRNA(Gly), cytoplasmic + 41 tRNA(Lys), cytoplasmic + 39 tRNA(Phe), cytoplasmic + 22 tRNA(Pro), cytoplasmic + 42 tRNA(Ser), cytoplasmic + 20 tRNA(Thr), cytoplasmic + 24 tRNA(Asp), cytoplasmic + KLMA 60074 peptide + 14 s_1583 + 21 s_1591 in the cytoplasm. r_KLMA_60074_peptide_translation, no gene assigned.
- 1131 ATP + 2262 H2O + 1131 GTP + 46 Val-tRNA(Val) + 34 Ile-tRNA(Ile) + 57 Leu-tRNA(Leu) + 7 Trp-tRNA(Trp) + 11 Met-tRNA(Met) + 5 Cys-tRNA(Cys) + 12 His-tRNA(His) + 17 Tyr-tRNA(Tyr) + 44 Ala-tRNA(Ala) + 26 Asn-tRNA(Asn) + 22 Gln-tRNA(Gln) + 42 Gly-tRNA(Gly) + 36 Lys-tRNA(Lys) + 23 Phe-tRNA(Phe) + 28 Pro-tRNA(Pro) + 36 Ser-tRNA(Ser) + 40 Thr-tRNA(Thr) + 28 Asp-tRNA(Asp) + 17 s_0428 + 34 s_0748 -> 2262 H+ + 1131 ADP + 2262 phosphate + 1131 GDP + 46 tRNA(Val), cytoplasmic + 34 tRNA(Ile), cytoplasmic + 57 tRNA(Leu), cytoplasmic + 7 tRNA(Trp), cytoplasmic + 11 tRNA(Met), cytoplasmic + 5 tRNA(Cys), cytoplasmic + 12 tRNA(His), cytoplasmic + 17 tRNA(Tyr), cytoplasmic + 44 tRNA(Ala), cytoplasmic + 26 tRNA(Asn), cytoplasmic + 22 tRNA(Gln), cytoplasmic + 42 tRNA(Gly), cytoplasmic + 36 tRNA(Lys), cytoplasmic + 23 tRNA(Phe), cytoplasmic + 28 tRNA(Pro), cytoplasmic + 36 tRNA(Ser), cytoplasmic + 40 tRNA(Thr), cytoplasmic + 28 tRNA(Asp), cytoplasmic + KLMA 60075 peptide + 17 s_1583 + 34 s_1591 in the cytoplasm. r_KLMA_60075_peptide_translation, no gene assigned.
- 211 ATP + 422 H2O + 211 GTP + 12 Val-tRNA(Val) + 6 Ile-tRNA(Ile) + 5 Leu-tRNA(Leu) + Trp-tRNA(Trp) + 5 Met-tRNA(Met) + 2 Cys-tRNA(Cys) + 2 Tyr-tRNA(Tyr) + 16 Ala-tRNA(Ala) + 5 Asn-tRNA(Asn) + 2 Gln-tRNA(Gln) + 5 Gly-tRNA(Gly) + 10 Lys-tRNA(Lys) + 7 Phe-tRNA(Phe) + 4 Pro-tRNA(Pro) + 5 Ser-tRNA(Ser) + 4 Thr-tRNA(Thr) + 8 Asp-tRNA(Asp) + s_0428 + 5 s_0748 -> 422 H+ + 211 ADP + 422 phosphate + 211 GDP + 12 tRNA(Val), cytoplasmic + 6 tRNA(Ile), cytoplasmic + 5 tRNA(Leu), cytoplasmic + tRNA(Trp), cytoplasmic + 5 tRNA(Met), cytoplasmic + 2 tRNA(Cys), cytoplasmic + 2 tRNA(Tyr), cytoplasmic + 16 tRNA(Ala), cytoplasmic + 5 tRNA(Asn), cytoplasmic + 2 tRNA(Gln), cytoplasmic + 5 tRNA(Gly), cytoplasmic + 10 tRNA(Lys), cytoplasmic + 7 tRNA(Phe), cytoplasmic + 4 tRNA(Pro), cytoplasmic + 5 tRNA(Ser), cytoplasmic + 4 tRNA(Thr), cytoplasmic + 8 tRNA(Asp), cytoplasmic + KLMA 60077 peptide + s_1583 + 5 s_1591 in the cytoplasm. r_KLMA_60077_peptide_translation, no gene assigned.
- 617 ATP + 1234 H2O + 617 GTP + 27 Val-tRNA(Val) + 19 Ile-tRNA(Ile) + 32 Leu-tRNA(Leu) + 2 Trp-tRNA(Trp) + 8 Met-tRNA(Met) + 5 Cys-tRNA(Cys) + 3 His-tRNA(His) + 9 Tyr-tRNA(Tyr) + 30 Ala-tRNA(Ala) + 10 Asn-tRNA(Asn) + 19 Gln-tRNA(Gln) + 25 Gly-tRNA(Gly) + 26 Lys-tRNA(Lys) + 9 Phe-tRNA(Phe) + 9 Pro-tRNA(Pro) + 9 Ser-tRNA(Ser) + 16 Thr-tRNA(Thr) + 19 Asp-tRNA(Asp) + 7 s_0428 + 24 s_0748 -> 1234 H+ + 617 ADP + 1234 phosphate + 617 GDP + 27 tRNA(Val), cytoplasmic + 19 tRNA(Ile), cytoplasmic + 32 tRNA(Leu), cytoplasmic + 2 tRNA(Trp), cytoplasmic + 8 tRNA(Met), cytoplasmic + 5 tRNA(Cys), cytoplasmic + 3 tRNA(His), cytoplasmic + 9 tRNA(Tyr), cytoplasmic + 30 tRNA(Ala), cytoplasmic + 10 tRNA(Asn), cytoplasmic + 19 tRNA(Gln), cytoplasmic + 25 tRNA(Gly), cytoplasmic + 26 tRNA(Lys), cytoplasmic + 9 tRNA(Phe), cytoplasmic + 9 tRNA(Pro), cytoplasmic + 9 tRNA(Ser), cytoplasmic + 16 tRNA(Thr), cytoplasmic + 19 tRNA(Asp), cytoplasmic + KLMA 60078 peptide + 7 s_1583 + 24 s_1591 in the cytoplasm. r_KLMA_60078_peptide_translation, no gene assigned.
- 417 ATP + 834 H2O + 417 GTP + 10 Val-tRNA(Val) + 17 Ile-tRNA(Ile) + 19 Leu-tRNA(Leu) + 2 Trp-tRNA(Trp) + 10 Met-tRNA(Met) + 8 Cys-tRNA(Cys) + 4 His-tRNA(His) + 8 Tyr-tRNA(Tyr) + 19 Ala-tRNA(Ala) + 9 Asn-tRNA(Asn) + 4 Gln-tRNA(Gln) + 16 Gly-tRNA(Gly) + 8 Lys-tRNA(Lys) + 4 Phe-tRNA(Phe) + 10 Pro-tRNA(Pro) + 12 Ser-tRNA(Ser) + 10 Thr-tRNA(Thr) + 11 Asp-tRNA(Asp) + 12 s_0428 + 15 s_0748 -> 834 H+ + 417 ADP + 834 phosphate + 417 GDP + 10 tRNA(Val), cytoplasmic + 17 tRNA(Ile), cytoplasmic + 19 tRNA(Leu), cytoplasmic + 2 tRNA(Trp), cytoplasmic + 10 tRNA(Met), cytoplasmic + 8 tRNA(Cys), cytoplasmic + 4 tRNA(His), cytoplasmic + 8 tRNA(Tyr), cytoplasmic + 19 tRNA(Ala), cytoplasmic + 9 tRNA(Asn), cytoplasmic + 4 tRNA(Gln), cytoplasmic + 16 tRNA(Gly), cytoplasmic + 8 tRNA(Lys), cytoplasmic + 4 tRNA(Phe), cytoplasmic + 10 tRNA(Pro), cytoplasmic + 12 tRNA(Ser), cytoplasmic + 10 tRNA(Thr), cytoplasmic + 11 tRNA(Asp), cytoplasmic + KLMA 60082 peptide + 12 s_1583 + 15 s_1591 in the cytoplasm. r_KLMA_60082_peptide_translation, no gene assigned.
- 685 ATP + 1370 H2O + 685 GTP + 18 Val-tRNA(Val) + 16 Ile-tRNA(Ile) + 38 Leu-tRNA(Leu) + Trp-tRNA(Trp) + 5 Met-tRNA(Met) + 14 His-tRNA(His) + 18 Tyr-tRNA(Tyr) + 16 Ala-tRNA(Ala) + 16 Asn-tRNA(Asn) + 14 Gln-tRNA(Gln) + 16 Gly-tRNA(Gly) + 27 Lys-tRNA(Lys) + 25 Phe-tRNA(Phe) + 18 Pro-tRNA(Pro) + 33 Ser-tRNA(Ser) + 11 Thr-tRNA(Thr) + 19 Asp-tRNA(Asp) + 16 s_0428 + 21 s_0748 -> 1370 H+ + 685 ADP + 1370 phosphate + 685 GDP + 18 tRNA(Val), cytoplasmic + 16 tRNA(Ile), cytoplasmic + 38 tRNA(Leu), cytoplasmic + tRNA(Trp), cytoplasmic + 5 tRNA(Met), cytoplasmic + 14 tRNA(His), cytoplasmic + 18 tRNA(Tyr), cytoplasmic + 16 tRNA(Ala), cytoplasmic + 16 tRNA(Asn), cytoplasmic + 14 tRNA(Gln), cytoplasmic + 16 tRNA(Gly), cytoplasmic + 27 tRNA(Lys), cytoplasmic + 25 tRNA(Phe), cytoplasmic + 18 tRNA(Pro), cytoplasmic + 33 tRNA(Ser), cytoplasmic + 11 tRNA(Thr), cytoplasmic + 19 tRNA(Asp), cytoplasmic + KLMA 60086 peptide + 16 s_1583 + 21 s_1591 in the cytoplasm. r_KLMA_60086_peptide_translation, no gene assigned.
- 1899 ATP + 3798 H2O + 1899 GTP + 73 Val-tRNA(Val) + 73 Ile-tRNA(Ile) + 76 Leu-tRNA(Leu) + 3 Trp-tRNA(Trp) + 21 Met-tRNA(Met) + 9 Cys-tRNA(Cys) + 19 His-tRNA(His) + 17 Tyr-tRNA(Tyr) + 91 Ala-tRNA(Ala) + 43 Asn-tRNA(Asn) + 24 Gln-tRNA(Gln) + 84 Gly-tRNA(Gly) + 68 Lys-tRNA(Lys) + 36 Phe-tRNA(Phe) + 47 Pro-tRNA(Pro) + 51 Ser-tRNA(Ser) + 51 Thr-tRNA(Thr) + 53 Asp-tRNA(Asp) + 42 s_0428 + 68 s_0748 -> 3798 H+ + 1899 ADP + 3798 phosphate + 1899 GDP + 73 tRNA(Val), cytoplasmic + 73 tRNA(Ile), cytoplasmic + 76 tRNA(Leu), cytoplasmic + 3 tRNA(Trp), cytoplasmic + 21 tRNA(Met), cytoplasmic + 9 tRNA(Cys), cytoplasmic + 19 tRNA(His), cytoplasmic + 17 tRNA(Tyr), cytoplasmic + 91 tRNA(Ala), cytoplasmic + 43 tRNA(Asn), cytoplasmic + 24 tRNA(Gln), cytoplasmic + 84 tRNA(Gly), cytoplasmic + 68 tRNA(Lys), cytoplasmic + 36 tRNA(Phe), cytoplasmic + 47 tRNA(Pro), cytoplasmic + 51 tRNA(Ser), cytoplasmic + 51 tRNA(Thr), cytoplasmic + 53 tRNA(Asp), cytoplasmic + KLMA 60087 peptide + 42 s_1583 + 68 s_1591 in the cytoplasm. r_KLMA_60087_peptide_translation, no gene assigned.
- 871 ATP + 1742 H2O + 871 GTP + 20 Val-tRNA(Val) + 13 Ile-tRNA(Ile) + 35 Leu-tRNA(Leu) + 3 Trp-tRNA(Trp) + 7 Met-tRNA(Met) + 4 Cys-tRNA(Cys) + 9 His-tRNA(His) + 10 Tyr-tRNA(Tyr) + 21 Ala-tRNA(Ala) + 14 Asn-tRNA(Asn) + 19 Gln-tRNA(Gln) + 20 Gly-tRNA(Gly) + 44 Lys-tRNA(Lys) + 18 Phe-tRNA(Phe) + 21 Pro-tRNA(Pro) + 41 Ser-tRNA(Ser) + 25 Thr-tRNA(Thr) + 45 Asp-tRNA(Asp) + 29 s_0428 + 37 s_0748 -> 1742 H+ + 871 ADP + 1742 phosphate + 871 GDP + 20 tRNA(Val), cytoplasmic + 13 tRNA(Ile), cytoplasmic + 35 tRNA(Leu), cytoplasmic + 3 tRNA(Trp), cytoplasmic + 7 tRNA(Met), cytoplasmic + 4 tRNA(Cys), cytoplasmic + 9 tRNA(His), cytoplasmic + 10 tRNA(Tyr), cytoplasmic + 21 tRNA(Ala), cytoplasmic + 14 tRNA(Asn), cytoplasmic + 19 tRNA(Gln), cytoplasmic + 20 tRNA(Gly), cytoplasmic + 44 tRNA(Lys), cytoplasmic + 18 tRNA(Phe), cytoplasmic + 21 tRNA(Pro), cytoplasmic + 41 tRNA(Ser), cytoplasmic + 25 tRNA(Thr), cytoplasmic + 45 tRNA(Asp), cytoplasmic + KLMA 60090 peptide + 29 s_1583 + 37 s_1591 in the cytoplasm. r_KLMA_60090_peptide_translation, no gene assigned.
- 381 ATP + 762 H2O + 381 GTP + 23 Val-tRNA(Val) + 7 Ile-tRNA(Ile) + 14 Leu-tRNA(Leu) + 4 Trp-tRNA(Trp) + 8 Met-tRNA(Met) + 5 Cys-tRNA(Cys) + 6 His-tRNA(His) + 6 Tyr-tRNA(Tyr) + 11 Ala-tRNA(Ala) + 9 Asn-tRNA(Asn) + 8 Gln-tRNA(Gln) + 11 Gly-tRNA(Gly) + 15 Lys-tRNA(Lys) + 8 Phe-tRNA(Phe) + 10 Pro-tRNA(Pro) + 11 Ser-tRNA(Ser) + 5 Thr-tRNA(Thr) + 12 Asp-tRNA(Asp) + 7 s_0428 + 10 s_0748 -> 762 H+ + 381 ADP + 762 phosphate + 381 GDP + 23 tRNA(Val), cytoplasmic + 7 tRNA(Ile), cytoplasmic + 14 tRNA(Leu), cytoplasmic + 4 tRNA(Trp), cytoplasmic + 8 tRNA(Met), cytoplasmic + 5 tRNA(Cys), cytoplasmic + 6 tRNA(His), cytoplasmic + 6 tRNA(Tyr), cytoplasmic + 11 tRNA(Ala), cytoplasmic + 9 tRNA(Asn), cytoplasmic + 8 tRNA(Gln), cytoplasmic + 11 tRNA(Gly), cytoplasmic + 15 tRNA(Lys), cytoplasmic + 8 tRNA(Phe), cytoplasmic + 10 tRNA(Pro), cytoplasmic + 11 tRNA(Ser), cytoplasmic + 5 tRNA(Thr), cytoplasmic + 12 tRNA(Asp), cytoplasmic + KLMA 60091 peptide + 7 s_1583 + 10 s_1591 in the cytoplasm. r_KLMA_60091_peptide_translation, no gene assigned.